A KEGG organism pathway
Organism: Dietzia sp. oral taxon 368 (Prokaryotes > Bacteria > Actinomycetota > Dietzia)
Derived from the reference map by orthology, which does not show that the pathway is active here.

## Genes
- C3V38_01900: DNA-directed RNA polymerase subunit beta [K03043; EC 2.7.7.6]
- C3V38_01895: DNA-directed RNA polymerase subunit beta' [K03046; EC 2.7.7.6]
- C3V38_01510: DNA-directed RNA polymerase subunit alpha [K03040; EC 2.7.7.6]
- C3V38_14195: DNA-directed RNA polymerase subunit omega [K03060; EC 2.7.7.6]

This pathway is RNA polymerase - Dietzia sp. oral taxon 368.
KEGG pathway dit03020
Class: Genetic Information Processing > Transcription
